Purine metabolism in an organism or community that the file does not name
Subsystem of Quek2008 - Genome-scale metabolic network of Mus musculus (ankueken/network_reduction_by_balanced_complexes), a genome-scale metabolic model of an organism or community that the file does not name. It holds 174 reactions.
The model file names no subsystems; reactions are grouped by the subsystem or pathway that their identifiers have in BiGG, VMH, KEGG or MetaCyc, so a group may be only a fragment of its pathway.

1. ATP phosphohydrolase (protein-secreting) (R00086_f)
   H2O + ATP → ADP  (cytosol)

2. ATP pyrophosphate-lyase (cyclizing) (R00089_f)
   ATP → Pyrophosphate + 3',5'-Cyclic AMP  (cytosol)

3. Adenosine 3',5'-phosphate 5'-nucleotidohydrolase (R00191_f)
   H2O + 3',5'-Cyclic AMP → AMP  (cytosol)

4. ATP pyrophosphate-lyase (cyclizing) (R00089_b)
   Pyrophosphate + 3',5'-Cyclic AMP → ATP  (cytosol)

5. ATP pyrophosphohydrolase (R00122_f)
   H2O + ADP → AMP  (cytosol)

6. ATP:AMP phosphotransferase (R00127_f)
   ATP + AMP → 2 ADP  (cytosol)

7. AMP aminohydrolase (R00181_f)
   H2O + AMP → NH3 + IMP  (cytosol)

8. Inosine 5'-monophosphate phosphohydrolase (R01126_f)
   H2O + IMP → Inosine  (cytosol)

9. ATP:inosine 5'-phosphotransferase (R01131_f)
   ATP + Inosine → ADP + IMP  (cytosol)

10. IMP 1,2-hydrolase (decyclizing) (R01127_f)
   H2O + IMP → 1-(5'-Phosphoribosyl)-5-formamido-4-imidazolecarboxamide  (cytosol)

11. IMP 1,2-hydrolase (decyclizing) (R01127_b)
   1-(5'-Phosphoribosyl)-5-formamido-4-imidazolecarboxamide → H2O + IMP  (cytosol)

12. IMP:NAD+ oxidoreductase (R01130_f)
   H2O + IMP → NADH + H+ + Xanthosine 5'-phosphate  (cytosol)

13. Xanthosine-5'-phosphate:ammonia ligase (AMP-forming) (R01230_f)
   ATP + NH3 + Xanthosine 5'-phosphate → Pyrophosphate + AMP + GMP  (cytosol)

14. ATP:(d)GMP phosphotransferase (R00332_f)
   ATP + GMP → ADP + GDP  (cytosol)

15. NADH:guanosine-5'-phosphate oxidoreductase(deaminating) (R01134_f)
   NADPH + H+ + GMP → NH3 + IMP  (cytosol)

16. IMP:L-aspartate ligase (GDP-forming) (R01135_f)
   GTP + L-Aspartate + IMP → GDP + N6-(1,2-Dicarboxyethyl)-AMP  (cytosol)

17. N6-(1,2-Dicarboxyethyl)AMP AMP-lyase (R01083_f)
   N6-(1,2-Dicarboxyethyl)-AMP → AMP + Fumarate  (cytosol)

18. N6-(1,2-Dicarboxyethyl)AMP AMP-lyase (R01083_b)
   AMP + Fumarate → N6-(1,2-Dicarboxyethyl)-AMP  (cytosol)

19. IMP:L-aspartate ligase (GDP-forming) (R01135_b)
   GDP + N6-(1,2-Dicarboxyethyl)-AMP → GTP + L-Aspartate + IMP  (cytosol)

20. 1-(5-Phosphoribosyl)-5-amino-4-carboxyimidazole:L-aspartate ligase (R04591_f)
   ATP + L-Aspartate + 1-(5-Phospho-D-ribosyl)-5-amino-4-imidazolecarboxylate → ADP + 1-(5'-Phosphoribosyl)-5-amino-4-(N-succinocarboxamide)-imidazole  (cytosol)

21. 1-(5'-Phosphoribosyl)-5-amino-4-(N-succinocarboxamide)-imidazole (R04559_f)
   1-(5'-Phosphoribosyl)-5-amino-4-(N-succinocarboxamide)-imidazole → Fumarate + 1-(5'-Phosphoribosyl)-5-amino-4-imidazolecarboxamide  (cytosol)

22. 1-(5'-Phosphoribosyl)-5-amino-4-(N-succinocarboxamide)-imidazole (R04559_b)
   Fumarate + 1-(5'-Phosphoribosyl)-5-amino-4-imidazolecarboxamide → 1-(5'-Phosphoribosyl)-5-amino-4-(N-succinocarboxamide)-imidazole  (cytosol)

23. 1-(5-Phosphoribosyl)-5-amino-4-carboxyimidazole:L-aspartate ligase (R04591_b)
   ADP + 1-(5'-Phosphoribosyl)-5-amino-4-(N-succinocarboxamide)-imidazole → ATP + L-Aspartate + 1-(5-Phospho-D-ribosyl)-5-amino-4-imidazolecarboxylate  (cytosol)

24. 1-(5-Phospho-D-ribosyl)-5-amino-4-imidazolecarboxylate carboxy-lyase (R04209_f)
   1-(5-Phospho-D-ribosyl)-5-amino-4-imidazolecarboxylate → CO2 + Aminoimidazole ribotide  (cytosol)

25. 2-(Formamido)-N1-(5-phosphoribosyl)acetamidine cyclo-ligase (R04208_b)
   ADP + Aminoimidazole ribotide → ATP + 2-(Formamido)-N1-(5'-phosphoribosyl)acetamidine  (cytosol)

26. 2-(Formamido)-N1-(5-phosphoribosyl)acetamidine cyclo-ligase (R04208_f)
   ATP + 2-(Formamido)-N1-(5'-phosphoribosyl)acetamidine → ADP + Aminoimidazole ribotide  (cytosol)

27. 1-(5-Phospho-D-ribosyl)-5-amino-4-imidazolecarboxylate carboxy-lyase (R04209_b)
   CO2 + Aminoimidazole ribotide → 1-(5-Phospho-D-ribosyl)-5-amino-4-imidazolecarboxylate  (cytosol)

28. 5'-Phosphoribosylformylglycinamide:L-glutamine amido-ligase (R04463_b)
   ADP + L-Glutamate + 2-(Formamido)-N1-(5'-phosphoribosyl)acetamidine → H2O + ATP + L-Glutamine + 5'-Phosphoribosyl-N-formylglycinamide  (cytosol)

29. 5-Phosphoribosylamine:pyrophosphate phosphoribosyltransferase (R01072_f)
   H2O + L-Glutamine + 5-Phospho-alpha-D-ribose 1-diphosphate → Pyrophosphate + L-Glutamate + 5-Phosphoribosylamine  (cytosol)

30. 5-Phosphoribosylamine:pyrophosphate phosphoribosyltransferase (R01072_b)
   Pyrophosphate + L-Glutamate + 5-Phosphoribosylamine → H2O + L-Glutamine + 5-Phospho-alpha-D-ribose 1-diphosphate  (cytosol)

31. Xanthosine-5'-phosphate:L-glutamine amido-ligase (AMP-forming) (R01231_f)
   H2O + ATP + L-Glutamine + Xanthosine 5'-phosphate → Pyrophosphate + AMP + L-Glutamate + GMP  (cytosol)

32. Xanthosine-5'-phosphate:L-glutamine amido-ligase (AMP-forming) (R01231_b)
   Pyrophosphate + AMP + L-Glutamate + GMP → H2O + ATP + L-Glutamine + Xanthosine 5'-phosphate  (cytosol)

33. 5'-Phosphoribosylformylglycinamide:L-glutamine amido-ligase (R04463_f)
   H2O + ATP + L-Glutamine + 5'-Phosphoribosyl-N-formylglycinamide → ADP + L-Glutamate + 2-(Formamido)-N1-(5'-phosphoribosyl)acetamidine  (cytosol)

34. Xanthosine 5'-phosphate phosphohydrolase (R02719_f)
   H2O + Xanthosine 5'-phosphate → Xanthosine  (cytosol)

35. Xanthosine ribohydrolase (R02143_f)
   H2O + Xanthosine → D-Ribose + Xanthine  (cytosol)

36. Adenosine ribohydrolase (R01245_b)
   D-Ribose + Adenine → H2O + Adenosine  (cytosol)

37. ATP:adenosine 5'-phosphotransferase (R00185_f)
   ATP + Adenosine → ADP + AMP  (cytosol)

38. Adenosine ribohydrolase (R01245_f)
   H2O + Adenosine → D-Ribose + Adenine  (cytosol)

39. Guanosine ribohydrolase (R01677_b)
   D-Ribose + Guanine → H2O + Guanosine  (cytosol)

40. Guanosine ribohydrolase (R01677_f)
   H2O + Guanosine → D-Ribose + Guanine  (cytosol)

41. Inosine ribohydrolase (R01770_b)
   D-Ribose + Hypoxanthine → H2O + Inosine  (cytosol)

42. Inosine ribohydrolase (R01770_f)
   H2O + Inosine → D-Ribose + Hypoxanthine  (cytosol)

43. Xanthosine ribohydrolase (R02143_b)
   D-Ribose + Xanthine → H2O + Xanthosine  (cytosol)

44. Xanthosine:orthophosphate ribosyltransferase (R02297_f)
   Xanthosine → Xanthine + alpha-D-Ribose 1-phosphate  (cytosol)

45. xanthine:NAD+ oxidoreductase (R02103_f)
   H2O + Xanthine → NADH + H+ + Urate  (cytosol)

46. Urate:oxygen oxidoreductase (R02106_f)
   H2O + Oxygen + Urate → H2O2 + 5-Hydroxyisourate  (cytosol)

47. 5-Hydroxyisourate amidohydrolase (R06601_f)
   H2O + 5-Hydroxyisourate → 5-Hydroxy-2-oxo-4-ureido-2,5-dihydro-1H-imidazole-5-carboxylate  (cytosol)

48. rxn04457 (R06605_f)
   H+ + 5-Hydroxy-2-oxo-4-ureido-2,5-dihydro-1H-imidazole-5-carboxylate → CO2 + (R)(-)-Allantoin  (cytosol)

49. (S)(+)-Allantoin racemase (R03925_b)
   (R)(-)-Allantoin → (S)(+)-Allantoin  (cytosol)

50. (S)(+)-Allantoin amidohydrolase (R02425_f)
   H2O + (S)(+)-Allantoin → Allantoate  (cytosol)

51. Allantoate amidinohydrolase (R02422_f)
   H2O + Allantoate → Urea + (-)-Ureidoglycolate  (cytosol)

52. (-)-Ureidoglycolate urea-lyase (R00776_b)
   Glyoxylate + Urea → (-)-Ureidoglycolate  (cytosol)

53. (-)-Ureidoglycolate urea-lyase (R00776_f)
   (-)-Ureidoglycolate → Glyoxylate + Urea  (cytosol)

54. Allantoate amidinohydrolase (R02422_b)
   Urea + (-)-Ureidoglycolate → H2O + Allantoate  (cytosol)

55. (S)(+)-Allantoin amidohydrolase (R02425_b)
   Allantoate → H2O + (S)(+)-Allantoin  (cytosol)

56. (S)(+)-Allantoin racemase (R03925_f)
   (S)(+)-Allantoin → (R)(-)-Allantoin  (cytosol)

57. rxn04457 (R06605_b)
   CO2 + (R)(-)-Allantoin → H+ + 5-Hydroxy-2-oxo-4-ureido-2,5-dihydro-1H-imidazole-5-carboxylate  (cytosol)

58. 5-Hydroxyisourate amidohydrolase (R06601_b)
   5-Hydroxy-2-oxo-4-ureido-2,5-dihydro-1H-imidazole-5-carboxylate → H2O + 5-Hydroxyisourate  (cytosol)

59. Urate:oxygen oxidoreductase (R02106_b)
   H2O2 + 5-Hydroxyisourate → H2O + Oxygen + Urate  (cytosol)

60. xanthine:NAD+ oxidoreductase (R02103_b)
   NADH + H+ + Urate → H2O + Xanthine  (cytosol)

61. Xanthine:oxygen oxidoreductase (R02107_f)
   H2O + Oxygen + Xanthine → H2O2 + Urate  (cytosol)

62. Xanthine:oxygen oxidoreductase (R02107_b)
   H2O2 + Urate → H2O + Oxygen + Xanthine  (cytosol)

63. XMP:pyrophosphate phosphoribosyltransferase (R02142_f)
   5-Phospho-alpha-D-ribose 1-diphosphate + Xanthine → Pyrophosphate + Xanthosine 5'-phosphate  (cytosol)

64. IMP:NAD+ oxidoreductase (R01130_b)
   NADH + H+ + Xanthosine 5'-phosphate → H2O + IMP  (cytosol)

65. AMP aminohydrolase (R00181_b)
   NH3 + IMP → H2O + AMP  (cytosol)

66. ATP:inosine 5'-phosphotransferase (R01131_b)
   ADP + IMP → ATP + Inosine  (cytosol)

67. inosine:orthophosphate ribosyltransferase (R01863_f)
   Inosine → Hypoxanthine + alpha-D-Ribose 1-phosphate  (cytosol)

68. IMP:pyrophosphate phosphoribosyltransferase (R01132_f)
   5-Phospho-alpha-D-ribose 1-diphosphate + Hypoxanthine → Pyrophosphate + IMP  (cytosol)

69. IMP:pyrophosphate phosphoribosyltransferase (R01132_b)
   Pyrophosphate + IMP → 5-Phospho-alpha-D-ribose 1-diphosphate + Hypoxanthine  (cytosol)

70. AMP:pyrophosphate phosphoribosyltransferase (R00190_f)
   5-Phospho-alpha-D-ribose 1-diphosphate + Adenine → Pyrophosphate + AMP  (cytosol)

71. GMP:pyrophosphate phosphoribosyltransferase (R01229_f)
   5-Phospho-alpha-D-ribose 1-diphosphate + Guanine → Pyrophosphate + GMP  (cytosol)

72. Guanosine 5'-monophosphate phosphohydrolase (R01227_f)
   H2O + GMP → Guanosine  (cytosol)

73. guanosine:orthophosphate ribosyltransferase (R02147_f)
   Guanosine → Guanine + alpha-D-Ribose 1-phosphate  (cytosol)

74. Guanine aminohydrolase (R01676_f)
   H2O + Guanine → NH3 + Xanthine  (cytosol)

75. Guanine aminohydrolase (R01676_b)
   NH3 + Xanthine → H2O + Guanine  (cytosol)

76. Deoxyguanosine:orthophosphate ribosyltransferase (R01969_b)
   Guanine + 2-Deoxy-D-ribose 1-phosphate → Deoxyguanosine  (cytosol)

77. ATP:deoxyguanosine 5'-phosphotransferase (R01967_f)
   ATP + Deoxyguanosine → ADP + dGMP  (cytosol)

78. 2'-Deoxyguanosine 5'-monophosphate phosphohydrolase (R01968_f)
   H2O + dGMP → Deoxyguanosine  (cytosol)

79. Deoxyguanosine:orthophosphate ribosyltransferase (R01969_f)
   Deoxyguanosine → Guanine + 2-Deoxy-D-ribose 1-phosphate  (cytosol)

80. guanosine:orthophosphate ribosyltransferase (R02147_b)
   Guanine + alpha-D-Ribose 1-phosphate → Guanosine  (cytosol)

81. Guanosine 5'-monophosphate phosphohydrolase (R01227_b)
   Guanosine → H2O + GMP  (cytosol)

82. GDP phosphohydrolase (R00328_b)
   GMP → H2O + GDP  (cytosol)

83. Guanosine 5'-triphosphate pyrophosphohydrolase (R00426_b)
   Pyrophosphate + GMP → H2O + GTP  (cytosol)

84. GMP:pyrophosphate phosphoribosyltransferase (R01229_b)
   Pyrophosphate + GMP → 5-Phospho-alpha-D-ribose 1-diphosphate + Guanine  (cytosol)

85. Xanthosine-5'-phosphate:ammonia ligase (AMP-forming) (R01230_b)
   Pyrophosphate + AMP + GMP → ATP + NH3 + Xanthosine 5'-phosphate  (cytosol)

86. XMP:pyrophosphate phosphoribosyltransferase (R02142_b)
   Pyrophosphate + Xanthosine 5'-phosphate → 5-Phospho-alpha-D-ribose 1-diphosphate + Xanthine  (cytosol)

87. Xanthine:NAD+ oxidoreductase (R01768_b)
   NADH + H+ + Xanthine → H2O + Hypoxanthine  (cytosol)

88. Xanthine:NAD+ oxidoreductase (R01768_f)
   H2O + Hypoxanthine → NADH + H+ + Xanthine  (cytosol)

89. Hypoxanthine:oxygen oxidoreductase (R01769_b)
   H2O2 + Xanthine → H2O + Oxygen + Hypoxanthine  (cytosol)

90. Hypoxanthine:oxygen oxidoreductase (R01769_f)
   H2O + Oxygen + Hypoxanthine → H2O2 + Xanthine  (cytosol)

91. Xanthosine:orthophosphate ribosyltransferase (R02297_b)
   Xanthine + alpha-D-Ribose 1-phosphate → Xanthosine  (cytosol)

92. Xanthosine 5'-phosphate phosphohydrolase (R02719_b)
   Xanthosine → H2O + Xanthosine 5'-phosphate  (cytosol)

93. Adenine aminohydrolase (R01244_b)
   NH3 + Hypoxanthine → H2O + Adenine  (cytosol)

94. Adenine aminohydrolase (R01244_f)
   H2O + Adenine → NH3 + Hypoxanthine  (cytosol)

95. inosine:orthophosphate ribosyltransferase (R01863_b)
   Hypoxanthine + alpha-D-Ribose 1-phosphate → Inosine  (cytosol)

96. Inosine 5'-monophosphate phosphohydrolase (R01126_b)
   Inosine → H2O + IMP  (cytosol)

97. NADH:guanosine-5'-phosphate oxidoreductase(deaminating) (R01134_b)
   NH3 + IMP → NADPH + H+ + GMP  (cytosol)

98. Guanosine 3',5'-cyclic phosphate 5'-nucleotidohydrolase (R01234_b)
   GMP → H2O + 3',5'-Cyclic GMP  (cytosol)

99. Guanosine 3',5'-cyclic phosphate 5'-nucleotidohydrolase (R01234_f)
   H2O + 3',5'-Cyclic GMP → GMP  (cytosol)

100. GTP pyrophosphate-lyase (cyclizing) (R00434_b)
   Pyrophosphate + 3',5'-Cyclic GMP → GTP  (cytosol)

101. Adenosine aminohydrolase (R01560_b)
   NH3 + Inosine → H2O + Adenosine  (cytosol)

102. Adenosine aminohydrolase (R01560_f)
   H2O + Adenosine → NH3 + Inosine  (cytosol)

103. Adenosine:orthophosphate ribosyltransferase (R01561_f)
   Adenosine → Adenine + alpha-D-Ribose 1-phosphate  (cytosol)

104. Adenosine:orthophosphate ribosyltransferase (R01561_b)
   Adenine + alpha-D-Ribose 1-phosphate → Adenosine  (cytosol)

105. Adenosine 5'-monophosphate phosphohydrolase (R00183_b)
   Adenosine → H2O + AMP  (cytosol)

106. Deoxyadenosine:orthophosphate ribosyltransferase (R02557_b)
   Adenine + 2-Deoxy-D-ribose 1-phosphate → Deoxyadenosine  (cytosol)

107. Deoxyadenosine aminohydrolase (R02556_f)
   H2O + Deoxyadenosine → NH3 + Deoxyinosine  (cytosol)

108. Deoxyinosine:orthophosphate ribosyltransferase (R02748_f)
   Deoxyinosine → Hypoxanthine + 2-Deoxy-D-ribose 1-phosphate  (cytosol)

109. Deoxyinosine:orthophosphate ribosyltransferase (R02748_b)
   Hypoxanthine + 2-Deoxy-D-ribose 1-phosphate → Deoxyinosine  (cytosol)

110. Deoxyadenosine aminohydrolase (R02556_b)
   NH3 + Deoxyinosine → H2O + Deoxyadenosine  (cytosol)

111. Deoxyadenosine:orthophosphate ribosyltransferase (R02557_f)
   Deoxyadenosine → Adenine + 2-Deoxy-D-ribose 1-phosphate  (cytosol)

112. 2'-Deoxyguanosine 5'-monophosphate phosphohydrolase (R01968_b)
   Deoxyguanosine → H2O + dGMP  (cytosol)

113. ATP:(d)GMP phosphotransferase (R02090_f)
   ATP + dGMP → ADP + dGDP  (cytosol)

114. ATP:nucleoside-diphosphate phosphatransferase (R01857_f)
   ATP + dGDP → ADP + dGTP  (cytosol)

115. Deoxyguanosine 5'-triphosphate:DNA deoxynucleotidyltransferase (R00376_f)
   dGTP → Pyrophosphate  (cytosol)

116. 2'-Deoxyguanosine 5'-triphosphate pyrophosphohydrolase (R01855_f)
   H2O + dGTP → Pyrophosphate + dGMP  (cytosol)

117. 2'-Deoxyguanosine 5'-triphosphate pyrophosphohydrolase (R01855_b)
   Pyrophosphate + dGMP → H2O + dGTP  (cytosol)

118. ATP:nucleoside-diphosphate phosphatransferase (R01857_b)
   ADP + dGTP → ATP + dGDP  (cytosol)

119. dATP:pyruvate O2-phosphotransferase (R01858_f)
   Phosphoenolpyruvate + dGDP → Pyruvate + dGTP  (cytosol)

120. GTP:pyruvate O2-phosphotransferase (R00430_b)
   Pyruvate + GTP → GDP + Phosphoenolpyruvate  (cytosol)

121. GTP:pyruvate O2-phosphotransferase (R00430_f)
   GDP + Phosphoenolpyruvate → Pyruvate + GTP  (cytosol)

122. dATP:pyruvate O2-phosphotransferase (R01138_b)
   Pyruvate + dATP → Phosphoenolpyruvate + dADP  (cytosol)

123. dATP:pyruvate O2-phosphotransferase (R01138_f)
   Phosphoenolpyruvate + dADP → Pyruvate + dATP  (cytosol)

124. dATP:pyruvate O2-phosphotransferase (R01858_b)
   Pyruvate + dGTP → Phosphoenolpyruvate + dGDP  (cytosol)

125. 2'-Deoxyguanosine 5'-diphosphate:oxidized-thioredoxin (R02019_b)
   H2O + Oxidized thioredoxin + dGDP → GDP + Thioredoxin  (cytosol)

126. 2'-Deoxyadenosine 5'-diphosphate:oxidized-thioredoxin (R02017_f)
   ADP + Thioredoxin → H2O + dADP + Oxidized thioredoxin  (cytosol)

127. ATP:nucleoside-diphosphate phosphatransferase (R01137_f)
   ATP + dADP → ADP + dATP  (cytosol)

128. Deoxyadenosine 5'-triphosphate:DNA deoxynucleotidyltransferase (R00375_f)
   dATP → Pyrophosphate  (cytosol)

129. ATP:nucleoside-diphosphate phosphatransferase (R01137_b)
   ADP + dATP → ATP + dADP  (cytosol)

130. 2'-Deoxyadenosine 5'-diphosphate:oxidized-thioredoxin (R02017_b)
   H2O + dADP + Oxidized thioredoxin → ADP + Thioredoxin  (cytosol)

131. 2'-Deoxyguanosine 5'-diphosphate:oxidized-thioredoxin (R02019_f)
   GDP + Thioredoxin → H2O + Oxidized thioredoxin + dGDP  (cytosol)

132. ATP:(d)GMP phosphotransferase (R02090_b)
   ADP + dGDP → ATP + dGMP  (cytosol)

133. ATP:deoxyguanosine 5'-phosphotransferase (R01967_b)
   ADP + dGMP → ATP + Deoxyguanosine  (cytosol)

134. 5-Phospho-D-ribosylamine:glycine ligase (ADP-forming) (R04144_f)
   ATP + Glycine + 5-Phosphoribosylamine → ADP + 5'-Phosphoribosylglycinamide  (cytosol)

135. 1NA-Formyltetrahydrofolate:5'-phosphoribosylglycinamide (R04325_f)
   10-Formyltetrahydrofolate + 5'-Phosphoribosylglycinamide → Tetrahydrofolate + 5'-Phosphoribosyl-N-formylglycinamide  (cytosol)

136. 1NA-Formyltetrahydrofolate:5'-phosphoribosylglycinamide (R04325_b)
   Tetrahydrofolate + 5'-Phosphoribosyl-N-formylglycinamide → 10-Formyltetrahydrofolate + 5'-Phosphoribosylglycinamide  (cytosol)

137. 1NA-Formyltetrahydrofolate:5'-phosphoribosyl-5-amino-4- (R04560_f)
   10-Formyltetrahydrofolate + 1-(5'-Phosphoribosyl)-5-amino-4-imidazolecarboxamide → Tetrahydrofolate + 1-(5'-Phosphoribosyl)-5-formamido-4-imidazolecarboxamide  (cytosol)

138. 1NA-Formyltetrahydrofolate:5'-phosphoribosyl-5-amino-4- (R04560_b)
   Tetrahydrofolate + 1-(5'-Phosphoribosyl)-5-formamido-4-imidazolecarboxamide → 10-Formyltetrahydrofolate + 1-(5'-Phosphoribosyl)-5-amino-4-imidazolecarboxamide  (cytosol)

139. 5-Phospho-D-ribosylamine:glycine ligase (ADP-forming) (R04144_b)
   ADP + 5'-Phosphoribosylglycinamide → ATP + Glycine + 5-Phosphoribosylamine  (cytosol)

140. Adenosine 5'-monophosphate phosphohydrolase (R00183_f)
   H2O + AMP → Adenosine  (cytosol)

141. GDP phosphohydrolase (R00328_f)
   H2O + GDP → GMP  (cytosol)

142. ATP:nucleoside-diphosphate phosphatransferase (R00330_f)
   ATP + GDP → ADP + GTP  (cytosol)

143. GTP phosphohydrolase (vesicle-releasing) (R00335_f)
   H2O + GTP → GDP  (cytosol)

144. Guanosine 5'-triphosphate pyrophosphohydrolase (R00426_f)
   H2O + GTP → Pyrophosphate + GMP  (cytosol)

145. GTP pyrophosphate-lyase (cyclizing) (R00434_f)
   GTP → Pyrophosphate + 3',5'-Cyclic GMP  (cytosol)

146. ATP:polynucleotide adenylyltransferase (R00435_f)
   ATP → Pyrophosphate  (cytosol)

147. Guanosine 5'-triphosphate:RNA nucleotidyltransferase (DNA-directed) (R00441_f)
   GTP → Pyrophosphate  (cytosol)

148. ATP phosphohydrolase (protein-secreting) (R00086_b)
   ADP → H2O + ATP  (cytosol)

149. ATP pyrophosphohydrolase (R00122_b)
   AMP → H2O + ADP  (cytosol)

150. ATP:AMP phosphotransferase (R00127_b)
   2 ADP → ATP + AMP  (cytosol)

151. ATP:adenosine 5'-phosphotransferase (R00185_b)
   ADP + AMP → ATP + Adenosine  (cytosol)

152. AMP:pyrophosphate phosphoribosyltransferase (R00190_b)
   Pyrophosphate + AMP → 5-Phospho-alpha-D-ribose 1-diphosphate + Adenine  (cytosol)

153. Adenosine 3',5'-phosphate 5'-nucleotidohydrolase (R00191_b)
   AMP → H2O + 3',5'-Cyclic AMP  (cytosol)

154. ATP:nucleoside-diphosphate phosphatransferase (R00330_b)
   ADP + GTP → ATP + GDP  (cytosol)

155. ATP:(d)GMP phosphotransferase (R00332_b)
   ADP + GDP → ATP + GMP  (cytosol)

156. GTP phosphohydrolase (vesicle-releasing) (R00335_b)
   GDP → H2O + GTP  (cytosol)

157. Deoxyadenosine 5'-triphosphate:DNA deoxynucleotidyltransferase (R00375_b)
   Pyrophosphate → dATP  (cytosol)

158. Deoxyguanosine 5'-triphosphate:DNA deoxynucleotidyltransferase (R00376_b)
   Pyrophosphate → dGTP  (cytosol)

159. ATP:polynucleotide adenylyltransferase (R00435_b)
   Pyrophosphate → ATP  (cytosol)

160. Guanosine 5'-triphosphate:RNA nucleotidyltransferase (DNA-directed) (R00441_b)
   Pyrophosphate → GTP  (cytosol)

161. ATP:AMP phosphotransferase (R00127_mt_f)
   ATP_mt + AMP_mt → 2 ADP_mt  (mitochondria)

162. ATP:AMP phosphotransferase (R00127_mt_b)
   2 ADP_mt → ATP_mt + AMP_mt  (mitochondria)

163. ATP:nucleoside-diphosphate phosphatransferase (R00330_mt_f)
   ATP_mt [mitochondria] + GDP_mt [cytosol] → ADP_mt [mitochondria] + GTP_mt [cytosol]

164. ATP:nucleoside-diphosphate phosphatransferase (R00330_mt_b)
   ADP_mt [mitochondria] + GTP_mt [cytosol] → ATP_mt [mitochondria] + GDP_mt [cytosol]

165. ATP:nucleoside-diphosphate phosphatransferase (R00722_mt_f)
   ATP_mt + IDP_mt → ADP_mt + ITP_mt  (mitochondria)

166. ATP:nucleoside-diphosphate phosphatransferase (R00722_mt_b)
   ADP_mt + ITP_mt → ATP_mt + IDP_mt  (mitochondria)

167. ATP:adenylylsulfate 3'-phosphotransferase (R00509_f)
   ATP + Adenylyl sulfate → ADP + 3'-Phosphoadenylyl sulfate  (cytosol)

168. ATP:adenylylsulfate 3'-phosphotransferase (R00509_b)
   ADP + 3'-Phosphoadenylyl sulfate → ATP + Adenylyl sulfate  (cytosol)

169. ITP diphosphohydrolase (R00719_f)
   H2O + ITP → IDP  (cytosol)

170. ATP:nucleoside-diphosphate phosphatransferase (R00722_f)
   ATP + IDP → ADP + ITP  (cytosol)

171. ATP:nucleoside-diphosphate phosphatransferase (R00722_b)
   ADP + ITP → ATP + IDP  (cytosol)

172. ITP diphosphohydrolase (R00719_b)
   IDP → H2O + ITP  (cytosol)

173. ADPribose ribophosphohydrolase (R01054_f)
   H2O + ADP-ribose → AMP + D-Ribose 5-phosphate  (cytosol)

174. ADPribose ribophosphohydrolase (R01054_b)
   AMP + D-Ribose 5-phosphate → H2O + ADP-ribose  (cytosol)